Valine, leucine and isoleucine degradation in Enterococcus faecalis R712
Subsystem of 699186.6 (emmamglass/PATHGENN), a genome-scale metabolic model of Enterococcus faecalis R712. It holds 13 reactions and 9 genes.
The model file names no subsystems; reactions are grouped by the subsystem or pathway that their identifiers have in BiGG, VMH, KEGG or MetaCyc, so a group may be only a fragment of its pathway.
Gene identifiers with a prefix, such as agg:C1N71_08175, appear to be sequence matches in KEGG and can belong to other species.

- (2R)-3-hydroxy-2-methylpropanoate + NAD <=> (2S)-2-methyl-3-oxopropanoate + NADH + H+ in the cytosol. 3-Hydroxy-2-methylpropanoate:NAD+ oxidoreductase (EC 1.1.1.31, 1.1.1.35), encoded by agg:C1N71_08175 or efa:EF2889.
- Methacrylyl-CoA + H2O <=> (S)-3-Hydroxyisobutyryl-CoA in the cytosol. (S)-3-Hydroxyisobutyryl-CoA hydro-lyase (EC 4.2.1.17), encoded by dex:HWD60_13890.
- Dimethylacryloyl-CoA + H2O <=> 3-Hydroxyisovaleryl-CoA in the cytosol. Enoyl-Coa Hydratase, 3-Hydroxyisovaleryl-Coa Forming (EC 4.2.1.17), encoded by dex:HWD60_13890.
- 2-methyl-3-hydroxy-butyryl-CoA <=> Tiglyl-CoA + H2O in the cytosol. Unsaturated Acyl-Coa Hydratase (EC 4.2.1.17), encoded by dex:HWD60_13890.
- 3-Oxo-2-methylpropanoate + H2O + NAD <=> Methylmalonate + NADH + 2 H+ in the cytosol. (S)-Methylmalonate semialdehyde:NAD+ oxidoreductase (EC 1.2.1.3), encoded by efi:OG1RF_10198.
- 2-Oxoglutarate + L-Valine <=> L-Glutamate + 3-Methyl-2-oxobutanoate in the cytosol. Valine Transaminase (EC 2.6.1.42, 2.6.1.6), encoded by efa:EF1793.
- L-Isoleucine + 2-Oxoglutarate <=> L-Glutamate + 3MOP in the cytosol. Isoleucine Transaminase (EC 2.6.1.42), encoded by efa:EF1793.
- L-Leucine + 2-Oxoglutarate <=> L-Glutamate + 4MOP in the cytosol. BRANCHED-CHAINAMINOTRANSFERLEU-RXN (EC 2.6.1.42, 2.6.1.6, 2.6.1.67), encoded by efa:EF1793.
- 4MOP + TPP + H+ <=> 3-Methyl-1-hydroxybutyl-TPP + CO2 in the cytosol. 3-methyl-2-oxobutanoate dehydrogenase, 4-Methyl-2-oxopentanoate transforming (EC 1.2.4.4), encoded by vbs:EGM51_15505 or efa:EF1660 or efa:EF1659.
- 3MOP + TPP + H+ <=> 2-Methyl-1-hydroxybutyl-TPP + CO2 in the cytosol. 3-methyl-2-oxobutanoate dehydrogenase, 3-Methyl-2-oxopentanoate transforming (EC 1.2.4.4), encoded by vbs:EGM51_15505 or efa:EF1660 or efa:EF1659.
- TPP + H+ + 3-Methyl-2-oxobutanoate <=> CO2 + 2-Methyl-1-hydroxypropyl-TPP in the cytosol. 3-methyl-2-oxobutanoate dehydrogenase (EC 1.2.4.4), encoded by vbs:EGM51_15505 or efa:EF1660 or efa:EF1659.
- 2-Methyl-1-hydroxypropyl-TPP + Lipoamide <=> TPP + S-(2-Methylpropionyl)-dihydrolipoamide in the cytosol. 3-methyl-2-oxobutanoate dehydrogenase, 2-Methyl-1-hydroxypropyl-ThPP transforming (EC 1.2.4.4), encoded by vbs:EGM51_15505 or efa:EF1660 or efa:EF1659.
- CoA + S-(2-Methylpropionyl)-dihydrolipoamide <=> Isobutyryl-CoA + Dihydrolipoamide in the cytosol. Dihydrolipoyllysine-Residue (2-Methylpropanoyl)Transferase, Isobutyryl-Coa Forming (EC 2.3.1.168), encoded by efa:EF1658.